A KEGG organism pathway
Organism: Xenorhabdus bovienii SS-2004 (Prokaryotes > Bacteria > Enterobacteria > Xenorhabdus)
Derived from the reference map by orthology, which does not show that the pathway is active here.

Reactions:
Gangliotriaosylceramide-II3 sulfate => Lactosylceramide sulfate. Gangliotriaosylceramide-II3 sulfate + H2O <=> Lactosylceramide sulfate + N-Acetyl-D-galactosamine (R12963, EC 3.2.1.52). Catalysed by hexosaminidase: XBJ1_1109.
Globoside => alpha-D-Galactosyl-(1->4)-beta-D-galactosyl-(1->4)-beta-D-glucosyl-(1<->1)-ceramide. alpha-D-Galactosyl-(1->4)-beta-D-galactosyl-(1->4)-beta-D-glucosyl-(1<->1)-ceramide + N-Acetyl-D-galactosamine <=> Globoside + H2O (R04184, EC 3.2.1.52). Catalysed by hexosaminidase: XBJ1_1109.
N-Acetyl-D-galactosaminyl-(N-acetylneuraminyl)-D-galactosyl-D-glucosylceramide => GM3. N-Acetyl-D-galactosaminyl-(N-acetylneuraminyl)-D-galactosyl-D-glucosylceramide + H2O <=> GM3 + N-Acetyl-D-galactosamine (R04586, EC 3.2.1.52). Catalysed by hexosaminidase: XBJ1_1109.
GA2 => Lactosylceramide. GA2 + H2O <=> Lactosylceramide + N-Acetyl-D-galactosamine (R03492, EC 3.2.1.52). Catalysed by hexosaminidase: XBJ1_1109.

This pathway is Sphingolipid metabolism - Xenorhabdus bovienii SS-2004.
KEGG pathway xbo00600
Class: Metabolism > Lipid metabolism
